One subsystem of Path2Models BMID000000141852, a genome-scale metabolic model of Blattabacterium sp. (Cryptocercus punctulatus) str. Cpu: 41 reactions and 10 genes.
The model assigns no subsystems; reactions are grouped by the KEGG pathway of their KEGG reaction, so a group may be only a fragment of its pathway. Arrows are two-way because the pipeline did not curate directions.

reaction | equation | compartment | EC | gene rule | PMID
R07765 | H(+) + NADH(2-) + (2E)-Octadecenoyl-[acp] <=> Octadecanoyl-[acyl-carrier protein] + NAD(+) | intracellular | 1.3.1.93 | BLBCPU_326 | -
Hexadecanoyl-[acyl-carrier protein]:malonyl-CoA C-acyltransferase(decarboxylating, oxoacyl- and enoyl-reducing) | H(+) + NADH(2-) + trans-Hexadec-2-enoyl-[acp] <=> NAD(+) + palmitoyl-[acyl-carrier protein] | intracellular | 1.3.1.9, 2.3.1.86 | BLBCPU_326 | -
R07762 | CO(2) + 3-Oxostearoyl-[acp] + holo-[acyl-carrier protein] <=> carboxyacetyl-[acyl-carrier protein] + palmitoyl-[acyl-carrier protein] | intracellular | 2.3.1.179, 2.3.1.199, 2.3.1.41 | BLBCPU_071 | -
Hexadecanoyl-[acyl-carrier protein:malonyl-CoA C-acyltransferase(decarboxylating, oxoacyl- and enoyl-reducing and thioester-hydrolysing) | H(+) + trans-Hexadec-2-enoyl-[acp] + NADPH <=> NADP(+) + palmitoyl-[acyl-carrier protein] | intracellular | 1.3.1.10, 2.3.1.85 | BLBCPU_326 | -
R07763 | H(+) + 3-Oxostearoyl-[acp] + NADPH <=> 3-Hydroxyoctadecanoyl-[acp] + NADP(+) | intracellular | 1.1.1.100 | BLBCPU_056 | -
(3R)-3-Hydroxypalmitoyl-[acyl-carrier-protein]:NADP+ oxidoreductase | H(+) + 3-oxopalmitoyl-[acyl-carrier protein] + NADPH <=> (3R)-3-Hydroxypalmitoyl-[acyl-carrier protein] + NADP(+) | intracellular | 1.1.1.100, 2.3.1.85, 2.3.1.86 | BLBCPU_056 | -
(3R)-3-Hydroxypalmitoyl-[acyl-carrier-protein] hydro-lyase | H2O + trans-Hexadec-2-enoyl-[acp] <=> (3R)-3-Hydroxypalmitoyl-[acyl-carrier protein] | intracellular | 2.3.1.85, 2.3.1.86, 4.2.1.59, 4.2.1.61 | BLBCPU_037 | -
(3R)-3-Hydroxytetradecanoyl-[acyl-carrier-protein]:NADP+ oxidoreductase | H(+) + 3-Oxotetradecanoyl-[acp] + NADPH <=> (3R)-3-Hydroxytetradecanoyl-[acyl-carrier protein] + NADP(+) | intracellular | 1.1.1.100, 2.3.1.85, 2.3.1.86 | BLBCPU_056 | -
(3R)-3-Hydroxypalmitoyl-[acyl-carrier-protein] hydro-lyase | H2O + trans-Tetradec-2-enoyl-[acp] <=> (3R)-3-Hydroxytetradecanoyl-[acyl-carrier protein] | intracellular | 2.3.1.85, 2.3.1.86, 4.2.1.59, 4.2.1.61 | BLBCPU_037 | -
(3R)-3-Hydroxydodecanoyl-[acyl-carrier-protein]:NADP+ oxidoreductase | H(+) + 3-Oxododecanoyl-[acp] + NADPH <=> (R)-3-Hydroxydodecanoyl-[acp] + NADP(+) | intracellular | 1.1.1.100, 2.3.1.85, 2.3.1.86 | BLBCPU_056 | -
(3R)-3-Hydroxybutanoyl-[acyl-carrier-protein] hydro-lyase | H2O + trans-Dodec-2-enoyl-[acp] <=> (R)-3-Hydroxydodecanoyl-[acp] | intracellular | 2.3.1.85, 2.3.1.86, 4.2.1.58, 4.2.1.59, 4.2.1.60, 4.2.1.61 | BLBCPU_037 | -
(3R)-3-Hydroxydecanoyl-[acyl-carrier-protein]:NADP+ oxidoreductase | H(+) + 3-Oxodecanoyl-[acp] + NADPH <=> (3R)-3-Hydroxydecanoyl-[acyl-carrier protein] + NADP(+) | intracellular | 1.1.1.100, 2.3.1.85, 2.3.1.86 | BLBCPU_056 | -
(3R)-3-Hydroxybutanoyl-[acyl-carrier-protein] hydro-lyase | H2O + trans-Dec-2-enoyl-[acp] <=> (3R)-3-Hydroxydecanoyl-[acyl-carrier protein] | intracellular | 2.3.1.85, 2.3.1.86, 4.2.1.58, 4.2.1.59, 4.2.1.60, 4.2.1.61 | BLBCPU_037 | -
(3R)-3-Hydroxyoctanoyl-[acyl-carrier-protein]:NADP+ oxidoreductase | H(+) + 3-Oxooctanoyl-[acp] + NADPH <=> (3R)-3-Hydroxyoctanoyl-[acyl-carrier protein] + NADP(+) | intracellular | 1.1.1.100, 2.3.1.85, 2.3.1.86 | BLBCPU_056 | -
(3R)-3-Hydroxybutanoyl-[acyl-carrier-protein] hydro-lyase | H2O + trans-Oct-2-enoyl-[acp] <=> (3R)-3-Hydroxyoctanoyl-[acyl-carrier protein] | intracellular | 2.3.1.85, 2.3.1.86, 4.2.1.58, 4.2.1.59, 4.2.1.61 | BLBCPU_037 | -
(3R)-3-Hydroxyhexanoyl-[acyl-carrier-protein]:NADP+ oxidoreductase | H(+) + 3-Oxohexanoyl-[acp] + NADPH <=> (R)-3-Hydroxyhexanoyl-[acp] + NADP(+) | intracellular | 1.1.1.100, 2.3.1.85, 2.3.1.86 | BLBCPU_056 | -
(3R)-3-Hydroxybutanoyl-[acyl-carrier-protein] hydro-lyase | H2O + trans-Hex-2-enoyl-[acp] <=> (R)-3-Hydroxyhexanoyl-[acp] | intracellular | 2.3.1.85, 2.3.1.86, 4.2.1.58, 4.2.1.59 | BLBCPU_037 | -
(3R)-3-Hydroxybutanoyl-[acyl-carrier protein]:NADP+ oxidoreductase | H(+) + acetoacetyl-[acyl-carrier protein] + NADPH <=> NADP(+) + (3R)-3-Hydroxybutanoyl-[acyl-carrier protein] | intracellular | 1.1.1.100, 2.3.1.85, 2.3.1.86 | BLBCPU_056 | -
(3R)-3-Hydroxybutanoyl-[acyl-carrier-protein] hydro-lyase | H2O + But-2-enoyl-[acyl-carrier protein] <=> (3R)-3-Hydroxybutanoyl-[acyl-carrier protein] | intracellular | 4.2.1.58, 4.2.1.59 | BLBCPU_037 | -
Tetradecanoyl-[acyl-carrier protein]:malonyl-CoA C-acyltransferase(decarboxylating, oxoacyl- and enoyl-reducing and thioester-hydrolysing) | H(+) + trans-Tetradec-2-enoyl-[acp] + NADPH <=> NADP(+) + myristoyl-[acyl-carrier protein] | intracellular | 1.3.1.10, 2.3.1.85 | BLBCPU_326 | -
Tetradecanoyl-[acyl-carrier protein]:malonyl-[acyl-carrier-protein] C-acyltransferase (decarboxylating) | CO(2) + 3-oxopalmitoyl-[acyl-carrier protein] + holo-[acyl-carrier protein] <=> carboxyacetyl-[acyl-carrier protein] + myristoyl-[acyl-carrier protein] | intracellular | 2.3.1.179, 2.3.1.180, 2.3.1.41, 2.3.1.85, 2.3.1.86 | BLBCPU_071 | -
Acyl-[acyl-carrier-protein]:malonyl-[acyl-carrier-protein] C-acyltransferase (decarboxylating) | acetyl-[acyl-carrier protein] + carboxyacetyl-[acyl-carrier protein] <=> acetoacetyl-[acyl-carrier protein] + CO(2) + holo-[acyl-carrier protein] | intracellular | 2.3.1.179, 2.3.1.180, 2.3.1.41, 2.3.1.85, 2.3.1.86 | BLBCPU_103 or BLBCPU_071 | -
acetyl-CoA:[acyl-carrier-protein] S-acetyltransferase | CoA + acetyl-[acyl-carrier protein] <=> acetyl-CoA(4-) + holo-[acyl-carrier protein] | intracellular | 2.3.1.179, 2.3.1.180, 2.3.1.38, 2.3.1.41, 2.3.1.85, 2.3.1.86 | BLBCPU_103 | -
dodecanoyl-[acyl-carrier-protein]:malonyl-[acyl-carrier-protein] C-acyltransferase (decarboxylating) | CO(2) + 3-Oxotetradecanoyl-[acp] + holo-[acyl-carrier protein] <=> carboxyacetyl-[acyl-carrier protein] + a dodecanoyl-[acp] | intracellular | 2.3.1.179, 2.3.1.180, 2.3.1.41, 2.3.1.85, 2.3.1.86 | BLBCPU_071 | -
Dodecanoyl-[acyl-carrier protein]:malonyl-CoA C-acyltransferase(decarboxylating, oxoacyl- and enoyl-reducing) | H(+) + NADH(2-) + trans-Dodec-2-enoyl-[acp] <=> a dodecanoyl-[acp] + NAD(+) | intracellular | 1.3.1.9, 2.3.1.86 | BLBCPU_326 | -
Dodecanoyl-[acyl-carrier protein]: malonyl-CoA C-acyltransferase(decarboxylating, oxoacyl- and enoyl-reducing and thioester-hydrolysing) | H(+) + trans-Dodec-2-enoyl-[acp] + NADPH <=> NADP(+) + a dodecanoyl-[acp] | intracellular | 1.3.1.10, 2.3.1.85 | BLBCPU_326 | -
Decanoyl-[acyl-carrier protein]:malonyl-CoA C-acyltransferase(decarboxylating, oxoacyl- and enoyl-reducing and thioester-hydrolysing) | H(+) + trans-Dec-2-enoyl-[acp] + NADPH <=> decanoyl-[acyl-carrier protein] + NADP(+) | intracellular | 1.3.1.10, 2.3.1.85 | BLBCPU_326 | -
Decanoyl-[acyl-carrier protein]:malonyl-[acyl-carrier-protein] C-acyltransferase (decarboxylating) | CO(2) + 3-Oxododecanoyl-[acp] + holo-[acyl-carrier protein] <=> decanoyl-[acyl-carrier protein] + carboxyacetyl-[acyl-carrier protein] | intracellular | 2.3.1.179, 2.3.1.180, 2.3.1.41, 2.3.1.85, 2.3.1.86 | BLBCPU_071 | -
Decanoyl-[acyl-carrier protein]:malonyl-CoA C-acyltransferase(decarboxylating, oxoacyl- and enoyl-reducing) | H(+) + NADH(2-) + trans-Dec-2-enoyl-[acp] <=> decanoyl-[acyl-carrier protein] + NAD(+) | intracellular | 1.3.1.9, 2.3.1.86 | BLBCPU_326 | -
Tetradecanoyl-[acyl-carrier protein]:malonyl-CoA C-acyltransferase(decarboxylating, oxoacyl- and enoyl-reducing) | H(+) + NADH(2-) + trans-Tetradec-2-enoyl-[acp] <=> myristoyl-[acyl-carrier protein] + NAD(+) | intracellular | 1.3.1.9, 2.3.1.86 | BLBCPU_326 | -
Octanoyl-[acyl-carrier protein]:malonyl-CoA C-acyltransferase(decarboxylating, oxoacyl- and enoyl-reducing) | H(+) + NADH(2-) + trans-Oct-2-enoyl-[acp] <=> NAD(+) + octanoyl-[acyl-carrier protein] | intracellular | 1.3.1.9, 2.3.1.86 | BLBCPU_326 | -
Hexanoyl-[acyl-carrier protein]:malonyl-CoA C-acyltransferase(decarboxylating, oxoacyl- and enoyl-reducing) | H(+) + NADH(2-) + trans-Hex-2-enoyl-[acp] <=> Hexanoyl-[acp] + NAD(+) | intracellular | 1.3.1.9, 2.3.1.86 | BLBCPU_326 | -
hexanoyl-[acyl-carrier protein]:malonyl-[acyl-carrier-protein] C-acyltransferase (decarboxylating) | CO(2) + 3-Oxooctanoyl-[acp] + holo-[acyl-carrier protein] <=> carboxyacetyl-[acyl-carrier protein] + Hexanoyl-[acp] | intracellular | 2.3.1.179, 2.3.1.180, 2.3.1.41, 2.3.1.85, 2.3.1.86 | BLBCPU_071 | -
Hexanoyl-[acyl-carrier protein]:oxoacyl- and enoyl-reducing and thioester-hydrolysing) | H(+) + trans-Hex-2-enoyl-[acp] + NADPH <=> Hexanoyl-[acp] + NADP(+) | intracellular | 1.3.1.10, 2.3.1.85 | BLBCPU_326 | -
Octanoyl-[acyl-carrier protein]:malonyl-CoA C-acyltransferase(decarboxylating, oxoacyl- and enoyl-reducing and thioester-hydrolysing) | H(+) + trans-Oct-2-enoyl-[acp] + NADPH <=> NADP(+) + octanoyl-[acyl-carrier protein] | intracellular | 1.3.1.10, 2.3.1.85 | BLBCPU_326 | -
Butyryl-[acyl-carrier protein]:malonyl-CoA C-acyltransferase(decarboxylating, oxoacyl- and enoyl-reducing and thioester-hydrolysing) | H(+) + But-2-enoyl-[acyl-carrier protein] + NADPH <=> Butyryl-[acp] + NADP(+) | intracellular | 1.3.1.10 | BLBCPU_326 | -
butyryl-[acyl-carrier protein]:malonyl-[acyl-carrier-protein] C-acyltransferase (decarboxylating) | CO(2) + 3-Oxohexanoyl-[acp] + holo-[acyl-carrier protein] <=> carboxyacetyl-[acyl-carrier protein] + Butyryl-[acp] | intracellular | 2.3.1.179, 2.3.1.180, 2.3.1.41, 2.3.1.85, 2.3.1.86 | BLBCPU_071 | -
Butyryl-[acyl-carrier protein]:malonyl-CoA C-acyltransferase(decarboxylating, oxoacyl- and enoyl-reducing) | H(+) + NADH(2-) + But-2-enoyl-[acyl-carrier protein] <=> Butyryl-[acp] + NAD(+) | intracellular | 1.3.1.9, 2.3.1.86 | BLBCPU_326 | -
Octanoyl-[acyl-carrier protein]:malonyl-[acyl-carrier-protein] C-acyltransferase (decarboxylating) | CO(2) + 3-Oxodecanoyl-[acp] + holo-[acyl-carrier protein] <=> carboxyacetyl-[acyl-carrier protein] + octanoyl-[acyl-carrier protein] | intracellular | 2.3.1.179, 2.3.1.180, 2.3.1.41, 2.3.1.85, 2.3.1.86 | BLBCPU_071 | -
Malonyl-CoA:[acyl-carrier-protein] S-malonyltransferase | CoA + carboxyacetyl-[acyl-carrier protein] <=> malonyl-CoA(5-) + holo-[acyl-carrier protein] | intracellular | 2.3.1.0, 2.3.1.39, 2.3.1.85, 2.3.1.86 | BLBCPU_506 | -
Acetyl-CoA:carbon-dioxide ligase (ADP-forming) | H(+) + malonyl-CoA(5-) + ADP + phosphate <=> acetyl-CoA(4-) + ATP + bicarbonate | intracellular | 6.4.1.2 | BLBCPU_144 or BLBCPU_446 or BLBCPU_484 or BLBCPU_485 | -

Subsystem: Fatty acid biosynthesis